One subsystem of Rubrobacter xylanophilus DSM 9941 SEED model (ModelSEED/ProjectNotebooks), a genome-scale metabolic model of Rubrobacter xylanophilus DSM 9941: 40 reactions and 22 genes.

1. (3R)-3-Hydroxydecanoyl-[acyl-carrier-protein]:NADP+ oxidoreductase, EC 1.1.1.100
   NADP + (R)-3-Hydroxydecanoyl-[acyl-carrier protein] ⇌ NADPH + H+ + 3-oxodecanoyl-acp  (cytosol)
   Genes: peg.1269 or peg.2042 or peg.2102 or peg.2123 or peg.504 or peg.567

2. (3R)-3-Hydroxybutanoyl-[acyl-carrier-protein] hydro-lyase, EC 2.3.1.85
   (R)-3-Hydroxydecanoyl-[acyl-carrier protein] ⇌ H2O + (2E)-Decenoyl-[acp]  (cytosol)
   Genes: peg.1268

3. Decanoyl-[acyl-carrier protein]:malonyl-CoA, EC 1.3.1.10
   NADPH + H+ + (2E)-Decenoyl-[acp] → NADP + Decanoyl-ACP  (cytosol)
   Genes: peg.2643

4. Decanoyl-[acyl-carrier protein]:malonyl-[acyl-carrier-protein], EC 2.3.1.41
   H+ + Decanoyl-ACP + Malonyl-acyl-carrierprotein- → CO2 + 3-oxododecanoyl-acp + ACP  (cytosol)
   Genes: (peg.1266 and peg.1271) or (peg.1266 and peg.991)

5. (3R)-3-Hydroxydodecanoyl-[acyl-carrier-protein]:NADP+ oxidoreductase, EC 1.1.1.100
   NADP + D-3-Hydroxydodecanoyl-[acp] ⇌ NADPH + H+ + 3-oxododecanoyl-acp  (cytosol)
   Genes: peg.1269 or peg.2042 or peg.2102 or peg.2123 or peg.504 or peg.567

6. CoA:apo-[acyl-carrier-protein] pantetheinephosphotransferase, EC 2.7.8.7
   CoA + apo-ACP ⇌ Adenosine 3-5-bisphosphate + ACP  (cytosol)
   Genes: peg.728

7. acetyl-CoA:[acyl-carrier-protein] S-acetyltransferase, EC 2.3.1.38
   Acetyl-CoA + ACP ⇌ CoA + Acetyl-ACP  (cytosol)
   Genes: (peg.1266 and peg.1271) or (peg.1266 and peg.991)

8. Acyl-[acyl-carrier-protein]:malonyl-[acyl-carrier-protein], EC 2.3.1.41
   H+ + Malonyl-acyl-carrierprotein- + Acetyl-ACP → CO2 + Acetoacetyl-ACP + ACP  (cytosol)
   Genes: (peg.1266 and peg.1271) or (peg.1266 and peg.991)

9. (3R)-3-Hydroxybutanoyl-[acyl-carrier protein]:NADP+ oxidoreductase, EC 1.1.1.100
   NADP + (R)-3-Hydroxybutanoyl-[acyl-carrier protein] ⇌ NADPH + H+ + Acetoacetyl-ACP  (cytosol)
   Genes: peg.1269 or peg.2042 or peg.2102 or peg.2123 or peg.504 or peg.567

10. malonyl-ACP:[acyl-carrier-protein] transferase, EC 2.3.1.0
   Malonyl-CoA + ACP ⇌ CoA + Malonyl-acyl-carrierprotein-  (cytosol)
   Genes: peg.1267 or peg.2674

11. butyryl-[acyl-carrier protein]:malonyl-[acyl-carrier-protein], EC 2.3.1.41
   H+ + Butyryl-ACP + Malonyl-acyl-carrierprotein- → CO2 + 3-Oxohexanoyl-[acp] + ACP  (cytosol)
   Genes: (peg.1266 and peg.1271) or (peg.1266 and peg.991)

12. (3R)-3-Hydroxyhexanoyl-[acyl-carrier-protein]:NADP+ oxidoreductase, EC 1.1.1.100
   NADP + D-3-Hydroxyhexanoyl-[acp] ⇌ NADPH + H+ + 3-Oxohexanoyl-[acp]  (cytosol)
   Genes: peg.1269 or peg.2042 or peg.2102 or peg.2123 or peg.504 or peg.567

13. Tetradecanoyl-[acyl-carrier protein]:malonyl-[acyl-carrier-protein], EC 2.3.1.41
   H+ + Myristoyl-ACP + Malonyl-acyl-carrierprotein- → CO2 + 3-oxohexadecanoyl-acp + ACP  (cytosol)
   Genes: (peg.1266 and peg.1271) or (peg.1266 and peg.991)

14. (3R)-3-Hydroxypalmitoyl-[acyl-carrier-protein]:NADP+ oxidoreductase, EC 1.1.1.100
   NADP + R-3-hydroxypalmitoyl-acyl-carrierprotein- ⇌ NADPH + H+ + 3-oxohexadecanoyl-acp  (cytosol)
   Genes: peg.1269 or peg.2042 or peg.2102 or peg.2123 or peg.504 or peg.567

15. hexanoyl-[acyl-carrier protein]:malonyl-[acyl-carrier-protein], EC 2.3.1.41
   H+ + Hexanoyl-ACP + Malonyl-acyl-carrierprotein- → CO2 + 3-oxooctanoyl-acp + ACP  (cytosol)
   Genes: (peg.1266 and peg.1271) or (peg.1266 and peg.991)

16. (3R)-3-Hydroxyoctanoyl-[acyl-carrier-protein]:NADP+ oxidoreductase, EC 1.1.1.100
   NADP + (R)-3-Hydroxyoctanoyl-[acyl-carrier protein] ⇌ NADPH + H+ + 3-oxooctanoyl-acp  (cytosol)
   Genes: peg.1269 or peg.2042 or peg.2102 or peg.2123 or peg.504 or peg.567

17. dodecanoyl-[acyl-carrier-protein]:malonyl-[acyl-carrier-protein], EC 2.3.1.41
   H+ + Dodecanoyl-ACP + Malonyl-acyl-carrierprotein- → CO2 + 3-oxotetradecanoyl-acp + ACP  (cytosol)
   Genes: (peg.1266 and peg.1271) or (peg.1266 and peg.991)

18. (3R)-3-Hydroxytetradecanoyl-[acyl-carrier-protein]:NADP+, EC 1.1.1.100
   NADP + HMA ⇌ NADPH + H+ + 3-oxotetradecanoyl-acp  (cytosol)
   Genes: peg.1269 or peg.2042 or peg.2102 or peg.2123 or peg.504 or peg.567

19. Octanoyl-[acyl-carrier protein]:malonyl-[acyl-carrier-protein], EC 2.3.1.41
   H+ + Octanoyl-ACP + Malonyl-acyl-carrierprotein- → CO2 + 3-oxodecanoyl-acp + ACP  (cytosol)
   Genes: (peg.1266 and peg.1271) or (peg.1266 and peg.991)

20. Decanoyl-[acyl-carrier protein]:malonyl-CoA, EC 1.3.1.9
   NADH + H+ + (2E)-Decenoyl-[acp] → NAD + Decanoyl-ACP  (cytosol)
   Genes: peg.780

21. (3R)-3-Hydroxybutanoyl-[acyl-carrier-protein] hydro-lyase, EC 2.3.1.85
   D-3-Hydroxyhexanoyl-[acp] ⇌ H2O + (2E)-Hexenoyl-[acp]  (cytosol)
   Genes: peg.1268

22. Hexanoyl-[acyl-carrier protein]:oxoacyl- and enoyl-reducing and, EC 1.3.1.10
   NADPH + H+ + (2E)-Hexenoyl-[acp] → NADP + Hexanoyl-ACP  (cytosol)
   Genes: peg.2643

23. Hexanoyl-[acyl-carrier protein]:malonyl-CoA, EC 1.3.1.9
   NADH + H+ + (2E)-Hexenoyl-[acp] → NAD + Hexanoyl-ACP  (cytosol)
   Genes: peg.780

24. (3R)-3-Hydroxypalmitoyl-[acyl-carrier-protein] hydro-lyase, EC 2.3.1.85
   R-3-hydroxypalmitoyl-acyl-carrierprotein- ⇌ H2O + (2E)-Hexadecenoyl-[acp]  (cytosol)
   Genes: peg.1268

25. Hexadecanoyl-[acyl-carrier protein]:malonyl-CoA, EC 1.3.1.9
   NADH + H+ + (2E)-Hexadecenoyl-[acp] → NAD + hexadecanoyl-acp  (cytosol)
   Genes: peg.780

26. Hexadecanoyl-[acyl-carrier protein:malonyl-CoA, EC 1.3.1.10
   NADPH + H+ + (2E)-Hexadecenoyl-[acp] → NADP + hexadecanoyl-acp  (cytosol)
   Genes: peg.2643

27. (3R)-3-Hydroxybutanoyl-[acyl-carrier-protein] hydro-lyase, EC 4.2.1.58
   (R)-3-Hydroxybutanoyl-[acyl-carrier protein] ⇌ H2O + But-2-enoyl-[acyl-carrier protein]  (cytosol)
   Genes: peg.1268

28. Butyryl-[acyl-carrier protein]:malonyl-CoA, EC 1.3.1.9
   NADH + H+ + But-2-enoyl-[acyl-carrier protein] → NAD + Butyryl-ACP  (cytosol)
   Genes: peg.780

29. Butyryl-[acyl-carrier protein]:malonyl-CoA, EC 1.3.1.10
   NADPH + H+ + But-2-enoyl-[acyl-carrier protein] → NADP + Butyryl-ACP  (cytosol)
   Genes: peg.2643

30. (3R)-3-Hydroxypalmitoyl-[acyl-carrier-protein] hydro-lyase, EC 2.3.1.85
   HMA ⇌ H2O + (2E)-Tetradecenoyl-[acp]  (cytosol)
   Genes: peg.1268

31. Tetradecanoyl-[acyl-carrier protein]:malonyl-CoA, EC 1.3.1.9
   NADH + H+ + (2E)-Tetradecenoyl-[acp] → NAD + Myristoyl-ACP  (cytosol)
   Genes: peg.780

32. Tetradecanoyl-[acyl-carrier protein]:malonyl-CoA, EC 1.3.1.10
   NADPH + H+ + (2E)-Tetradecenoyl-[acp] → NADP + Myristoyl-ACP  (cytosol)
   Genes: peg.2643

33. (3R)-3-Hydroxybutanoyl-[acyl-carrier-protein] hydro-lyase, EC 2.3.1.85
   (R)-3-Hydroxyoctanoyl-[acyl-carrier protein] ⇌ H2O + (2E)-Octenoyl-[acp]  (cytosol)
   Genes: peg.1268

34. Octanoyl-[acyl-carrier protein]:malonyl-CoA, EC 1.3.1.10
   NADPH + H+ + (2E)-Octenoyl-[acp] → NADP + Octanoyl-ACP  (cytosol)
   Genes: peg.2643

35. Octanoyl-[acyl-carrier protein]:malonyl-CoA, EC 1.3.1.9
   NADH + H+ + (2E)-Octenoyl-[acp] → NAD + Octanoyl-ACP  (cytosol)
   Genes: peg.780

36. (3R)-3-Hydroxybutanoyl-[acyl-carrier-protein] hydro-lyase, EC 2.3.1.85
   D-3-Hydroxydodecanoyl-[acp] ⇌ H2O + (2E)-Dodecenoyl-[acp]  (cytosol)
   Genes: peg.1268

37. Dodecanoyl-[acyl-carrier protein]: malonyl-CoA, EC 1.3.1.10
   NADPH + H+ + (2E)-Dodecenoyl-[acp] → NADP + Dodecanoyl-ACP  (cytosol)
   Genes: peg.2643

38. Dodecanoyl-[acyl-carrier protein]:malonyl-CoA, EC 1.3.1.9
   NADH + H+ + (2E)-Dodecenoyl-[acp] → NAD + Dodecanoyl-ACP  (cytosol)
   Genes: peg.780

39. Acetyl-CoA:carbon-dioxide ligase (ADP-forming), EC 6.4.1.2
   Acetyl-CoA + Carboxybiotin-carboxyl-carrier protein ⇌ Malonyl-CoA + Holo-[carboxylase]  (cytosol)
   Genes: (peg.1842 and peg.1843) or peg.216 or peg.2167

40. biotin-carboxyl-carrier-protein:carbon-dioxide ligase (ADP-forming), EC 6.3.4.14
   ATP + H2CO3 + Holo-[carboxylase] ⇌ ADP + Phosphate + H+ + Carboxybiotin-carboxyl-carrier protein  (cytosol)
   Genes: (peg.1439 and peg.2273) or (peg.2165 and peg.2273)

Subsystem: Fatty Acid Biosynthesis FASII